# Cardiolipin Biosynthesis CL(12:0/12:0/15:0/25:0) (SMP0005130, PW005928)

Organism: Saccharomyces cerevisiae
Category: Metabolic

## Summary
The biosynthesis of cardiolipin (CL) begins in the endoplasmic reticulum. Glycerone phosphate interacts with an NADPH resulting in the release of NADP and glycerol 3-phosphate. Glycerol 3-phosphate reacts with glycerol-3-phosphate O-acyltransferase resulting in the release of 1-acyl-sn-glycerol 3-phosphate (lysophosphatidic acid or LysoPA). The resulting compound reacts with an acyl-CoA via lysophosphatidate acyltransferase, resulting in the release of a phosphatidic acid (PA or 1,2-diacyl-sn-glycerol 3-phosphate). Phosphatidic acid is transported to the mitochondrial outer membrane. Once in, it gets transported into the mitochondrial inner membrane. The phosphatidic acid reacts with cytidine triphosphate through a phosphatidate cytidyltransferase resulting in the release of a CDP-diacylglycerol (CDP-DG). The resulting compound reacts with a glycerol 3-phosphate through a CDP-diacylglycerol-glycerol-3-phosphate 3-phosphatidyltransferase resulting in the release of cytidine monophosphate and phosphatidylglycerophosphate (PGP). PGP reacts with phosphatidylglycerophosphatase GEP4 resulting in the release of phosphatidylglycerol (PG). PG reacts with a CDP-DG through a cardiolipin synthase resulting in the release of CL and cytidine monophosphate. Cardiolipin remodelling begins with the removal of an acyl chain to form 1-monolysocardiolipin (1-MLCL) via the lipase Cld1p. This is followed by the enzyme Taz1p transferring an acyl chain from a phospholipid (e.g. phosphatidylcholine) to reform cardiolipin.

## Proteins
Glycerol-3-phosphate O-acyltransferase 2 (GPT2, P36148); Glycerol-3-phosphate O-acyltransferase 1 (SCT1, P32784); acyl-CoA:lyso-phospholipid acyltransferase (ALE1, Q08548); Probable 1-acyl-sn-glycerol-3-phosphate acyltransferase (SLC1, P33333); Lipase 4 (TGL4, P36165); Lysophosphatidic acid:oleoyl-CoA acyltransferase 1 (LOA1, Q06508); Lipase 5 (TGL5, Q12043); CDP-diacylglycerol--glycerol-3-phosphate 3-phosphatidyltransferase (PGS1, P25578); Phosphatidate cytidylyltransferase, mitochondrial (TAM41, P53230); Phosphatidylglycerophosphatase GEP4, mitochondrial (GEP4, P38812); Protein UPS1, mitochondrial (UPS1, Q05776); Mitochondrial distribution and morphology protein 34 (MDM34, P53083); Phosphatidate cytidylyltransferase (CDS1, P38221); Mitochondrial distribution and morphology protein 35 (MDM35, O60200); Maintenance of mitochondrial morphology protein 1 (MMM1, P41800); Mitochondrial distribution and morphology protein 10 (MDM10, P18409); Mitochondrial distribution and morphology protein 12 (MDM12, Q92328); Cardiolipin synthase (CMP-forming) (CRD1, Q07560); lipase Cldp1 (CENPK1137D_3078, N1P9W4); transacylase Taz1p (CENPK1137D_1833, N1NWI7)

## Metabolites
(2E)-Hexadecenoyl-CoA; 1-MLCL(0:0/12:0/15:0/25:0); 1-palmitoylglycerol 3-phosphate; 2-MLCL(12:0/15:0/25:0/0:0); CDP-DG(12:0/12:0); CDP-DG(15:0/25:0); CL(12:0/12:0/15:0/25:0); Coenzyme A; Cytidine monophosphate; Cytidine triphosphate; Glycerol 3-phosphate; Glycerone phosphate; Hydrogen Ion; NADP; NADPH; PA(12:0/12:0); PG(12:0/12:0); PGP(12:0/12:0); Palmityl-CoA; Phosphate; Pyrophosphate; Water

## Reactions
1. Hydrogen Ion + Glycerone phosphate + NADPH => NADP + Glycerol 3-phosphate
2. (2E)-Hexadecenoyl-CoA + Glycerol 3-phosphate => Coenzyme A + 1-palmitoylglycerol 3-phosphate; catalysed by Glycerol-3-phosphate O-acyltransferase (GPT2, SCT1)
3. Palmityl-CoA + 1-palmitoylglycerol 3-phosphate => Coenzyme A + PA(12:0/12:0); catalysed by oleoyl-CoA: lysophosphatidate acyltransferase (LOA1, ALE1, TGL4, SLC1, TGL5)
4. Transport: PA(12:0/12:0) [Endoplasmic Reticulum] => PA(12:0/12:0) [Mitochondrial Outer Membrane]; transporter: ERMES COMPLEX (MMM1, MDM12, MDM10, MDM34)
5. Transport: PA(12:0/12:0) [Mitochondrial Outer Membrane] => PA(12:0/12:0) [Inner Membrane]; transporter: Ups1/Mdm35p heterodimer (UPS1, MDM35)
6. Cytidine triphosphate + Hydrogen Ion + PA(12:0/12:0) => CDP-DG(12:0/12:0) + Pyrophosphate; catalysed by Phosphatidate cytidylyltransferase (CDS1, TAM41); EC 2.7.7.41
7. CDP-DG(12:0/12:0) + Glycerol 3-phosphate => Cytidine monophosphate + PGP(12:0/12:0) + Hydrogen Ion; catalysed by CDP-diacylglycerol--glycerol-3-phosphate 3-phosphatidyltransferase (PGS1); EC 2.7.8.5
8. Water + PGP(12:0/12:0) => PG(12:0/12:0) + Phosphate; catalysed by Phosphatidylglycerophosphatase GEP4, mitochondrial (GEP4); EC 3.1.3.27
9. PG(12:0/12:0) + CDP-DG(15:0/25:0) => Cytidine monophosphate + Hydrogen Ion + CL(12:0/12:0/15:0/25:0); catalysed by Cardiolipin synthase (CMP-forming) (CRD1); EC 2.7.8.41
10. CL(12:0/12:0/15:0/25:0) => CL(12:0/12:0/15:0/25:0) (the change is not specified)
11. CL(12:0/12:0/15:0/25:0) => 1-MLCL(0:0/12:0/15:0/25:0); catalysed by lipase Cldp1 (CENPK1137D_3078)
12. 1-MLCL(0:0/12:0/15:0/25:0) => 2-MLCL(12:0/15:0/25:0/0:0)
13. 2-MLCL(12:0/15:0/25:0/0:0) => 2-MLCL(12:0/15:0/25:0/0:0) (the change is not specified)
14. 2-MLCL(12:0/15:0/25:0/0:0) => CL(12:0/12:0/15:0/25:0); catalysed by transacylase Taz1p (CENPK1137D_1833)